SRR9206143.asm1 (Gibbons-Lab/2021_microbiome_course_data): Transport, ABC system
Organism: an organism or community that the file does not name
7 reactions and 6 genes.
The model file names no subsystems; reactions are grouped by the subsystem or pathway that their identifiers have in BiGG, VMH, KEGG or MetaCyc, so a group may be only a fragment of its pathway.

1. GABA transport via ABC system  periplasm (4ABUTabcpp)
   4-Aminobutanoate [periplasm] + ATP [cytosol] + H2O [cytosol] → 4-Aminobutanoate [cytosol] + ADP [cytosol] + H+ [cytosol] + Phosphate [cytosol]
   Genes: k141_140_170

2. L Alaninylglutamate  LalaLglu  transport via ABC system  periplasm (ALAGLUabcpp)
   L-alanine-L-glutamate [periplasm] + ATP [cytosol] + H2O [cytosol] → L-alanine-L-glutamate [cytosol] + ADP [cytosol] + H+ [cytosol] + Phosphate [cytosol]
   Genes: k141_10_13

3. Carnosine transport via ABC system  periplasm (CARNabcpp)
   ATP [cytosol] + L-Carnosine [periplasm] + H2O [cytosol] → ADP [cytosol] + L-Carnosine [cytosol] + H+ [cytosol] + Phosphate [cytosol]
   Genes: k141_10_13

4. Phenylacetaldehyde transport via ABC system  periplasm (PACALtabcpp)
   ATP [cytosol] + H2O [cytosol] + Phenylacetaldehyde [periplasm] → ADP [cytosol] + H+ [cytosol] + Phenylacetaldehyde [cytosol] + Phosphate [cytosol]
   Genes: k141_65_52

5. Phenyl ethylamine transport via ABC system  periplasm (PEAtabcpp)
   ATP [cytosol] + H2O [cytosol] + Phenethylamine [periplasm] → ADP [cytosol] + H+ [cytosol] + Phenethylamine [cytosol] + Phosphate [cytosol]
   Genes: k141_65_52

6. Siroheme transport via ABC system  periplasm to cytosol (SHEME2abcpp)
   ATP [cytosol] + H2O [cytosol] + Siroheme [periplasm] → ADP [cytosol] + H+ [cytosol] + Phosphate [cytosol] + Siroheme [cytosol]
   Genes: k141_63_4 and k141_70_143

7. Urea transport via ABC system (periplasm) (UREAabcpp)
   ATP [cytosol] + H2O [cytosol] + Urea [periplasm] → ADP [cytosol] + H+ [cytosol] + Phosphate [cytosol] + Urea [cytosol]
   Genes: k141_76_115

Genes: k141_140_170, k141_10_13, k141_65_52, k141_63_4, k141_70_143, k141_76_115